ipbe_blood_stanway2019 (maureencarey/paradigm): Transport between c and m
Organism: an organism or community that the file does not name
61 reactions and 3 genes.

- ADP [cytosol] + ATP [mitochondria] -> ATP [cytosol] + ADP [mitochondria]. T c to m C00002, encoded by PBANKA_0520200.
- H2O [cytosol] <-> H2O [mitochondria]. T c to m C00001, no gene assigned.
- Oxygen [cytosol] <-> Oxygen [mitochondria]. T c to m C00007, no gene assigned.
- Orthophosphate [cytosol] <-> Orthophosphate [mitochondria]. T c to m C00009, no gene assigned.
- CO2 [cytosol] <-> CO2 [mitochondria]. T c to m C00011, no gene assigned.
- Diphosphate [cytosol] <-> Diphosphate [mitochondria]. T c to m C00013, no gene assigned.
- NH4+ [cytosol] <-> NH4+ [mitochondria]. T c to m C00014, no gene assigned.
- S-Adenosyl-L-methionine [cytosol] <-> S-Adenosyl-L-methionine [mitochondria]. T c to m C00019, no gene assigned.
- S-Adenosyl-L-homocysteine [cytosol] <-> S-Adenosyl-L-homocysteine [mitochondria]. T c to m C00021, no gene assigned.
- Pyruvate [cytosol] <-> Pyruvate [mitochondria]. T c to m C00022, no gene assigned.
- L-Glutamate [cytosol] <-> L-Glutamate [mitochondria]. T c to m C00025, no gene assigned.
- Hydrogen peroxide [cytosol] <-> Hydrogen peroxide [mitochondria]. T c to m C00027, no gene assigned.
- Oxaloacetate [cytosol] <-> Oxaloacetate [mitochondria]. T c to m C00036, no gene assigned.
- Glycine [cytosol] <-> Glycine [mitochondria]. T c to m C00037, no gene assigned.
- L-Alanine [cytosol] <-> L-Alanine [mitochondria]. T c to m C00041, no gene assigned.
- Glutathione [cytosol] <-> Glutathione [mitochondria]. T c to m C00051, no gene assigned.
- L-Glutamine [cytosol] <-> L-Glutamine [mitochondria]. T c to m C00064, no gene assigned.
- L-Serine [cytosol] <-> L-Serine [mitochondria]. T c to m C00065, no gene assigned.
- H+ [cytosol] -> H+ [mitochondria]. T c to m C00080, no gene assigned.
- L-Cysteine [cytosol] <-> L-Cysteine [mitochondria]. T c to m C00097, no gene assigned.
- Tetrahydrofolate [cytosol] <-> Tetrahydrofolate [mitochondria]. T c to m C00101, no gene assigned.
- Uracil [cytosol] <-> Uracil [mitochondria]. T c to m C00106, no gene assigned.
- Fumarate [cytosol] <-> Fumarate [mitochondria]. T c to m C00122, no gene assigned.
- Glutathione disulfide [cytosol] <-> Glutathione disulfide [mitochondria]. T c to m C00127, no gene assigned.
- 5,10-Methylenetetrahydrofolate [cytosol] -> 5,10-Methylenetetrahydrofolate [mitochondria]. T c to m C00143, no gene assigned. Closed in the default model.
- (S)-Malate [cytosol] <-> (S)-Malate [mitochondria]. T c to m C00149, no gene assigned.
- Citrate [cytosol] <-> Citrate [mitochondria]. T c to m C00158, no gene assigned.
- Isocitrate [cytosol] <-> Isocitrate [mitochondria]. T c to m C00311, no gene assigned.
- cis-Aconitate [cytosol] <-> cis-Aconitate [mitochondria]. T c to m C00417, no gene assigned.
- Protoporphyrinogen IX [cytosol] <-> Protoporphyrinogen IX [mitochondria]. T c to m C01079, no gene assigned.
- Selenide [cytosol] <-> Selenide [mitochondria]. T c to m C01528, no gene assigned.
- Trypanothione [cytosol] <-> Trypanothione [mitochondria]. T c to m C02090, no gene assigned.
- Trypanothione disulfide [cytosol] <-> Trypanothione disulfide [mitochondria]. T c to m C03170, no gene assigned.
- Selenite [cytosol] <-> Selenite [mitochondria]. T c to m C05684, no gene assigned.
- Methaneselenol [cytosol] <-> Methaneselenol [mitochondria]. T c to m C05703, no gene assigned.
- Tryparedoxin [cytosol] <-> Tryparedoxin [mitochondria]. T c to m C16663, no gene assigned.
- Tryparedoxin disulfide [cytosol] <-> Tryparedoxin disulfide [mitochondria]. T c to m C16664, no gene assigned.
- Methylselenic acid [cytosol] <-> Methylselenic acid [mitochondria]. T c to m C18902, no gene assigned.
- 2-Oxobutanoate [cytosol] <-> 2-Oxobutanoate [mitochondria]. T c to m C00109, no gene assigned.
- ROH [cytosol] <-> ROH [mitochondria]. T c to m C01335, no gene assigned.
- ROOH [cytosol] <-> ROOH [mitochondria]. T c to m C15498, no gene assigned.
- Heme [cytosol] <-> Heme [mitochondria]. T c to m C00032, no gene assigned.
- Lipoate [cytosol] <-> Lipoate [mitochondria]. T c to m C00725, no gene assigned.
- Apoprotein [cytosol] <-> Apoprotein [mitochondria]. T c to m C16240 c, no gene assigned.
- 4-Hydroxybenzoate [cytosol] <-> 4-Hydroxybenzoate [mitochondria]. T c to m C00156 gf, no gene assigned.
- Isopentenyl diphosphate [cytosol] + Orthophosphate [mitochondria] <-> Orthophosphate [cytosol] + Isopentenyl diphosphate [mitochondria]. T c to m C00129 gf, no gene assigned.
- Fe2+ [cytosol] <-> Fe2+ [mitochondria]. T c to m C14818, no gene assigned.
- 5-Aminolevulinate [cytosol] <-> 5-Aminolevulinate [mitochondria]. T c to m C00430, no gene assigned.
- 1,4-Dihydroxy-2-naphthoate [cytosol] <-> 1,4-Dihydroxy-2-naphthoate [mitochondria]. T c to m C03657, no gene assigned.
- 5,10-Methenyltetrahydrofolate [cytosol] <-> 5,10-Methenyltetrahydrofolate [mitochondria]. T c to m C00445, no gene assigned.
- trans,trans-Farnesyl diphosphate [cytosol] <-> trans,trans-Farnesyl diphosphate [mitochondria]. T c to m C00448, no gene assigned.
- 4-Aminobutanoate [cytosol] <-> 4-Aminobutanoate [mitochondria]. T c to m C00334, no gene assigned.
- Succinate [cytosol] <-> Succinate [mitochondria]. T c to m C00042, no gene assigned.
- [Enzyme]-cysteine [cytosol] <-> [Enzyme]-cysteine [mitochondria]. T c to m C15811, no gene assigned.
- L-Arginine [cytosol] <-> L-Arginine [mitochondria]. T c to m C00062, no gene assigned.
- Nitric oxide [cytosol] <-> Nitric oxide [mitochondria]. T c to m C00533, no gene assigned.
- L-Citrulline [cytosol] <-> L-Citrulline [mitochondria]. T c to m C00327, no gene assigned.
- 2-Oxoglutarate [cytosol] <-> 2-Oxoglutarate [mitochondria]. T c to m C00026, no gene assigned.
- (S)-Malate [cytosol] + 2-Oxoglutarate [mitochondria] -> 2-Oxoglutarate [cytosol] + (S)-Malate [mitochondria]. Antitransport of 2-Oxoglutarate and (S)-Malate, encoded by putative_PBANKA_0706700. Closed in the default model.
- Oxaloacetate [cytosol] + 2-Oxoglutarate [mitochondria] -> 2-Oxoglutarate [cytosol] + Oxaloacetate [mitochondria]. Antitransport of 2-Oxoglutarate and Oxaloacetate, encoded by putative_PBANKA_0706700. Closed in the default model.
- Citrate [cytosol] + 2-Oxoglutarate [mitochondria] -> 2-Oxoglutarate [cytosol] + Citrate [mitochondria]. Antitransport of 2-Oxoglutarate and Citrate, encoded by putative_PBANKA_1438700. Closed in the default model.

Genes: PBANKA_0520200, putative_PBANKA_0706700, putative_PBANKA_1438700